# Biosynthesis of cofactors - Lachnoanaerobaculum gingivalis
KEGG pathway lgg01240
Organism: Lachnoanaerobaculum gingivalis (Prokaryotes > Bacteria > Clostridia > Lachnoanaerobaculum)
Projected from a reference pathway through KEGG orthologs, so not all of it need apply to this organism.
Class: Pathway map

Coenzyme A biosynthesis, pantothenate => CoA (module M00120, complete in this genome):
Step 1: Pantothenate => D-4'-Phosphopantothenate. ATP + Pantothenate <=> ADP + D-4'-Phosphopantothenate (R03018, EC 2.7.1.33). Catalysed by type III pantothenate kinase: QJR73_08525.
Step 2: D-4'-Phosphopantothenate => (R)-4'-Phosphopantothenoyl-L-cysteine. CTP + D-4'-Phosphopantothenate + L-Cysteine <=> CMP + Diphosphate + (R)-4'-Phosphopantothenoyl-L-cysteine (R04231, EC 6.3.2.5). Catalysed by phosphopantothenoylcysteine decarboxylase / phosphopantothenate---cysteine ligase: coaBC (QJR73_08520).
Step 3: (R)-4'-Phosphopantothenoyl-L-cysteine => Pantetheine 4'-phosphate. (R)-4'-Phosphopantothenoyl-L-cysteine <=> Pantetheine 4'-phosphate + CO2 (R03269, EC 4.1.1.36). Catalysed by phosphopantothenoylcysteine decarboxylase / phosphopantothenate---cysteine ligase: coaBC.
Step 4: Pantetheine 4'-phosphate => Dephospho-CoA. ATP + Pantetheine 4'-phosphate <=> Diphosphate + Dephospho-CoA (R03035, EC 2.7.7.3). Catalysed by pantetheine-phosphate adenylyltransferase: coaD (QJR73_04110).
Step 5: Dephospho-CoA => CoA. ATP + Dephospho-CoA <=> ADP + CoA (R00130, EC 2.7.1.24). Catalysed by dephospho-CoA kinase: coaE (QJR73_09450).

C1-unit interconversion, prokaryotes (module M00140, complete in this genome):
Step 1: Tetrahydrofolate => 5,10-Methylenetetrahydrofolate. 5,10-Methylenetetrahydrofolate + Glycine + H2O <=> Tetrahydrofolate + L-Serine (R00945, EC 2.1.2.1). Catalysed by glycine hydroxymethyltransferase: glyA (QJR73_09090).
Step 2: 5,10-Methylenetetrahydrofolate <=> 5,10-Methenyltetrahydrofolate. 5,10-Methylenetetrahydrofolate + NADP+ <=> 5,10-Methenyltetrahydrofolate + NADPH (R01220, EC 1.5.1.5). Catalysed by methylenetetrahydrofolate dehydrogenase (NADP+) / methenyltetrahydrofolate cyclohydrolase: QJR73_05505.
Step 3: 5,10-Methenyltetrahydrofolate <=> 10-Formyltetrahydrofolate. 5,10-Methenyltetrahydrofolate + H2O <=> 10-Formyltetrahydrofolate + H+ (R01655, EC 3.5.4.9). Catalysed by methylenetetrahydrofolate dehydrogenase (NADP+) / methenyltetrahydrofolate cyclohydrolase: QJR73_05505; methenyltetrahydrofolate cyclohydrolase: QJR73_05500.
Step 4: 10-Formyltetrahydrofolate => Tetrahydrofolate. Tetrahydrofolate + Formate + ATP <=> ADP + Orthophosphate + 10-Formyltetrahydrofolate (R00943, EC 6.3.4.3). Catalysed by formate--tetrahydrofolate ligase: QJR73_03470.

Cobalamin biosynthesis, anaerobic, uroporphyrinogen III => sirohydrochlorin => cobyrinate a,c-diamide (module M00924, partly present):
Step 1: Uroporphyrinogen III => Precorrin 2. 2 S-Adenosyl-L-methionine + Uroporphyrinogen III <=> 2 S-Adenosyl-L-homocysteine + Precorrin 2 (R03194, EC 2.1.1.107). Catalysed by uroporphyrinogen III methyltransferase / synthase: cobA (QJR73_00080).
Step 2: Precorrin 2 => Sirohydrochlorin. Precorrin 2 + NAD+ <=> Sirohydrochlorin + NADH + H+ (R03947, EC 1.3.1.76). Catalysed by precorrin-2 dehydrogenase: QJR73_00060.
Step 3: Sirohydrochlorin => Cobalt-sirohydrochlorin. Sirohydrochlorin + Cobalt ion <=> Cobalt-sirohydrochlorin + 2 H+ (R05807, EC 4.99.1.3). Catalysed by sirohydrochlorin cobaltochelatase: QJR73_00070.
Step 4: Cobalt-sirohydrochlorin => Cobalt-factor III. Cobalt-sirohydrochlorin + S-Adenosyl-L-methionine <=> Cobalt-factor III + S-Adenosyl-L-homocysteine (R05808, EC 2.1.1.151). Catalysed by precorrin-2/cobalt-factor-2 C20-methyltransferase: cobI (QJR73_06000).
Step 5: Cobalt-factor III => Cobalt-precorrin 4. S-Adenosyl-L-methionine + Cobalt-factor III + Reduced acceptor <=> S-Adenosyl-L-homocysteine + Cobalt-precorrin 4 + Acceptor (R11580, EC 2.1.1.272). Catalysed by precorrin-3B C17-methyltransferase / cobalt-factor III methyltransferase: cobJ (QJR73_06005).
Step 6: Cobalt-precorrin 4 => Cobalt-precorrin 5A. Cobalt-precorrin 4 + S-Adenosyl-L-methionine <=> Cobalt-precorrin 5A + S-Adenosyl-L-homocysteine (R05810, EC 2.1.1.271). Catalysed by precorrin-4/cobalt-precorrin-4 C11-methyltransferase: cobM (QJR73_06060).
Step 7: Cobalt-precorrin 5A => Cobalt-precorrin 5B. Cobalt-precorrin 5A + H2O <=> Cobalt-precorrin 5B + Acetaldehyde (R07772, EC 3.7.1.12). Catalysed by cobalt-precorrin 5A hydrolase: cbiG (QJR73_08045).
Step 8: Cobalt-precorrin 5B => Cobalt-precorrin 6. Cobalt-precorrin 5B + S-Adenosyl-L-methionine <=> Cobalt-precorrin 6 + S-Adenosyl-L-homocysteine (R07773, EC 2.1.1.195). Catalysed by cobalt-precorrin-5B (C1)-methyltransferase: cbiD (QJR73_05995).
Step 9: Cobalt-precorrin 6 => Cobalt-dihydro-precorrin 6. Cobalt-precorrin 6 + NADH + H+ <=> Cobalt-dihydro-precorrin 6 + NAD+ (R05812, EC 1.3.1.106). Catalysed by precorrin-6A/cobalt-precorrin-6A reductase: cobK (QJR73_06010).
Step 10: Cobalt-dihydro-precorrin 6 => Cobalt-precorrin 7. Cobalt-dihydro-precorrin 6 + S-Adenosyl-L-methionine <=> Cobalt-precorrin 7 + S-Adenosyl-L-homocysteine + CO2 (R07774, EC 2.1.1.196). Catalysed by precorrin-6B C5,15-methyltransferase / cobalt-precorrin-6B C5,C15-methyltransferase: cbiE (QJR73_06015).
Step 11: Cobalt-precorrin 7 => Cobalt-precorrin 8. Cobalt-precorrin 7 + S-Adenosyl-L-methionine <=> Cobalt-precorrin 8 + S-Adenosyl-L-homocysteine (R07775, EC 2.1.1.289). Catalysed by precorrin-6B C5,15-methyltransferase / cobalt-precorrin-6B C5,C15-methyltransferase: cbiE.
Step 12: Cobalt-precorrin 8 <=> Cobyrinate (R05814, EC 5.4.99.60). Catalysed by precorrin-8X/cobalt-precorrin-8 methylmutase: QJR73_06075.
Step 13: Cobyrinate => Cob(II)yrinate a,c diamide. Cobyrinate + 2 L-Glutamine + 2 ATP + 2 H2O <=> Cob(II)yrinate a,c diamide + 2 L-Glutamate + 2 ADP + 2 Orthophosphate (R05815, EC 6.3.5.11). Catalysed by cobyrinic acid a,c-diamide synthase: QJR73_06035.

Cobalamin biosynthesis, cobyrinate a,c-diamide => cobalamin (module M00122, partly present):
Step 1: Cob(II)yrinate a,c diamide => Adenosyl cobyrinate a,c diamide. 2 ATP + 2 Cob(II)yrinate a,c diamide + [Reduced NADPH---hemoprotein reductase] <=> 2 Triphosphate + 2 Adenosyl cobyrinate a,c diamide + [Oxidized NADPH---hemoprotein reductase] (R12184, EC 2.5.1.17). Catalysed by cob(I)alamin adenosyltransferase: QJR73_02915.
Step 2: Adenosyl cobyrinate a,c diamide => Adenosyl cobyrinate hexaamide. Adenosyl cobyrinate a,c diamide + 4 L-Glutamine + 4 ATP + 4 H2O <=> Adenosyl cobyrinate hexaamide + 4 L-Glutamate + 4 Orthophosphate + 4 ADP (R05225, EC 6.3.5.10). Catalysed by adenosylcobyric acid synthase: QJR73_06070.
Step 3: Adenosyl cobyrinate hexaamide => Adenosyl cobinamide. ATP + Adenosyl cobyrinate hexaamide + (R)-1-Aminopropan-2-ol <=> ADP + Orthophosphate + Adenosyl cobinamide (R07302, EC 6.3.1.10). Catalysed by adenosylcobinamide-phosphate synthase: cbiB (QJR73_06055).
Step 4: Adenosyl cobinamide => Adenosyl cobinamide phosphate. Adenosyl cobinamide + ATP <=> Adenosyl cobinamide phosphate + ADP (R05221, EC 2.7.1.156). Catalysed by adenosylcobinamide kinase / adenosylcobinamide-phosphate guanylyltransferase: QJR73_06045. Alternatively: Adenosyl cobinamide + GTP <=> Adenosyl cobinamide phosphate + GDP (R06558, EC 2.7.1.156). Catalysed by adenosylcobinamide kinase / adenosylcobinamide-phosphate guanylyltransferase: QJR73_06045.
  Alternative to steps 3-4: Adenosyl cobyrinate hexaamide => Adenosyl cobinamide phosphate. Adenosyl cobyrinate hexaamide + D-1-Aminopropan-2-ol O-phosphate + ATP <=> Adenosyl cobinamide phosphate + ADP + Orthophosphate (R06529, EC 6.3.1.10). Catalysed by adenosylcobinamide-phosphate synthase: cbiB.
Step 5: Adenosyl cobinamide phosphate => Adenosine-GDP-cobinamide. Adenosyl cobinamide phosphate + GTP <=> Adenosine-GDP-cobinamide + Diphosphate (R05222, EC 2.7.7.62). Catalysed by adenosylcobinamide kinase / adenosylcobinamide-phosphate guanylyltransferase: QJR73_06045.
Step 6: New starting compound: Dimethylbenzimidazole => N1-(5-Phospho-alpha-D-ribosyl)-5,6-dimethylbenzimidazole. Nicotinate D-ribonucleotide + Dimethylbenzimidazole <=> Nicotinate + N1-(5-Phospho-alpha-D-ribosyl)-5,6-dimethylbenzimidazole + H+ (R04148, EC 2.4.2.21). Catalysed by nicotinate-nucleotide--dimethylbenzimidazole phosphoribosyltransferase: QJR73_06040.
Step 7: N1-(5-Phospho-alpha-D-ribosyl)-5,6-dimethylbenzimidazole => alpha-Ribazole. Reaction R04594. No gene is listed for this step.
Step 8: Adenosine-GDP-cobinamide + alpha-Ribazole => Cobamide coenzyme. Cobamide coenzyme + GMP <=> Adenosine-GDP-cobinamide + alpha-Ribazole (R05223, EC 2.7.8.26). Catalysed by adenosylcobinamide-GDP ribazoletransferase: QJR73_06050.

Cobalamin biosynthesis, aerobic, uroporphyrinogen III => precorrin 2 => cobyrinate a,c-diamide (module M00925, partly present):
Step 1: Uroporphyrinogen III => Precorrin 2. Reaction R03194 (cobA), as in step 1 of module M00924.
Step 2: Precorrin 2 => Precorrin 3A. S-Adenosyl-L-methionine + Precorrin 2 <=> S-Adenosyl-L-homocysteine + Precorrin 3A + H+ (R03948, EC 2.1.1.130). Catalysed by precorrin-2/cobalt-factor-2 C20-methyltransferase: cobI.
Step 3: Precorrin 3A => Precorrin 3B. Reaction R05217. No gene is listed for this step.
Step 4: Precorrin 3B => Precorrin 4. S-Adenosyl-L-methionine + Precorrin 3B <=> S-Adenosyl-L-homocysteine + Precorrin 4 (R05180, EC 2.1.1.131). Catalysed by precorrin-3B C17-methyltransferase / cobalt-factor III methyltransferase: cobJ.
Step 5: Precorrin 4 => Precorrin 5. S-Adenosyl-L-methionine + Precorrin 4 <=> S-Adenosyl-L-homocysteine + Precorrin 5 (R05181, EC 2.1.1.133). Catalysed by precorrin-4/cobalt-precorrin-4 C11-methyltransferase: cobM.
Step 6: Precorrin 5 => Precorrin 6X. Reaction R05219. No gene is listed for this step.
Step 7: Precorrin 6X => Precorrin 6Y. Precorrin 6Y + NADP+ <=> Precorrin 6X + NADPH + H+ (R05150, EC 1.3.1.54). Catalysed by precorrin-6A/cobalt-precorrin-6A reductase: cobK.
Step 8: Precorrin 6Y => Precorrin 8X. 2 S-Adenosyl-L-methionine + Precorrin 6Y <=> 2 S-Adenosyl-L-homocysteine + Precorrin 8X + CO2 (R05149, EC 2.1.1.132). Catalysed by precorrin-6B C5,15-methyltransferase / cobalt-precorrin-6B C5,C15-methyltransferase: cbiE.
Step 9: Precorrin 8X <=> Hydrogenobyrinate (R05177, EC 5.4.99.61). Catalysed by precorrin-8X/cobalt-precorrin-8 methylmutase: QJR73_06075.
Step 10: Hydrogenobyrinate => Hydrogenobyrinate a,c diamide. Hydrogenobyrinate + 2 L-Glutamine + 2 ATP + 2 H2O <=> Hydrogenobyrinate a,c diamide + 2 Orthophosphate + 2 L-Glutamate + 2 ADP (R05224, EC 6.3.5.9). Catalysed by cobyrinic acid a,c-diamide synthase: QJR73_06035.
Step 11: Hydrogenobyrinate a,c diamide => Cob(II)yrinate a,c diamide. Reaction R05227. No gene is listed for this step.

Siroheme biosynthesis, glutamyl-tRNA => siroheme (module M00846, partly present):
Step 1: L-Glutamyl-tRNA(Glu) => (S)-4-Amino-5-oxopentanoate. L-Glutamyl-tRNA(Glu) + NADPH + H+ <=> (S)-4-Amino-5-oxopentanoate + tRNA(Glu) + NADP+ (R04109, EC 1.2.1.70). Catalysed by glutamyl-tRNA reductase: hemA (QJR73_00090).
Step 2: (S)-4-Amino-5-oxopentanoate => 5-Aminolevulinate. 5-Aminolevulinate <=> (S)-4-Amino-5-oxopentanoate (R02272, EC 5.4.3.8). Catalysed by glutamate-1-semialdehyde 2,1-aminomutase: hemL (QJR73_00085).
Step 3: 5-Aminolevulinate => Porphobilinogen. 2 5-Aminolevulinate <=> Porphobilinogen + 2 H2O (R00036, EC 4.2.1.24). Catalysed by porphobilinogen synthase: hemB (QJR73_00065).
Step 4: Porphobilinogen => Hydroxymethylbilane. 4 Porphobilinogen + H2O <=> Hydroxymethylbilane + 4 Ammonia (R00084, EC 2.5.1.61). Catalysed by hydroxymethylbilane synthase: hemC (QJR73_00075).
Step 5: Hydroxymethylbilane => Uroporphyrinogen III. Hydroxymethylbilane <=> Uroporphyrinogen III + H2O (R03165, EC 4.2.1.75). Catalysed by uroporphyrinogen III methyltransferase / synthase: cobA.
Step 6: Uroporphyrinogen III => Precorrin 2. Reaction R03194 (cobA), as in step 1 of module M00924.
Step 7: Precorrin 2 => Sirohydrochlorin. Reaction R03947 (QJR73_00060), as in step 2 of module M00924.
Step 8: Sirohydrochlorin => Siroheme. Reaction R02864. No gene is listed for this step.

De novo pyrimidine biosynthesis, glutamine (+ PRPP) => UMP (module M00051, partly present):
Step 1: L-Glutamine => Carbamoyl phosphate. 2 ATP + L-Glutamine + HCO3- + H2O <=> 2 ADP + Orthophosphate + L-Glutamate + Carbamoyl phosphate (R00575, EC 6.3.5.5). Catalysed by carbamoyl-phosphate synthase large subunit: QJR73_00435.
Step 2: Carbamoyl phosphate => N-Carbamoyl-L-aspartate. Carbamoyl phosphate + L-Aspartate <=> Orthophosphate + N-Carbamoyl-L-aspartate (R01397, EC 2.1.3.2). Catalysed by aspartate carbamoyltransferase catalytic subunit: pyrB (QJR73_05540); aspartate carbamoyltransferase regulatory subunit: QJR73_05535.
Step 3: N-Carbamoyl-L-aspartate => (S)-Dihydroorotate. (S)-Dihydroorotate + H2O <=> N-Carbamoyl-L-aspartate (R01993, EC 3.5.2.3). Catalysed by dihydroorotase: QJR73_06200.
Step 4: (S)-Dihydroorotate => Orotate. (S)-Dihydroorotate + NAD+ <=> Orotate + H+ + NADH (R01869, EC 1.3.1.14). Catalysed by dihydroorotate dehydrogenase electron transfer subunit: QJR73_02250; dihydroorotate dehydrogenase (NAD+) catalytic subunit: QJR73_02255.
Step 5: Orotate + 5-Phospho-alpha-D-ribose 1-diphosphate => Orotidine 5'-phosphate. Orotidine 5'-phosphate + Diphosphate <=> Orotate + 5-Phospho-alpha-D-ribose 1-diphosphate (R01870, EC 2.4.2.10). Catalysed by orotate phosphoribosyltransferase: pyrE (QJR73_02260).
Step 6: Orotidine 5'-phosphate => UMP. Orotidine 5'-phosphate <=> UMP + CO2 (R00965, EC 4.1.1.23). Catalysed by orotidine-5'-phosphate decarboxylase: pyrF (QJR73_02245).

Pimeloyl-ACP biosynthesis, BioC-BioH pathway, malonyl-ACP => pimeloyl-ACP (module M00572, partly present):
Step 1: Malonyl-[acyl-carrier protein] => Malonyl-[acp] methyl ester. Reaction R09543. No gene is listed for this step.
Step 2: Malonyl-[acp] methyl ester => 3-Ketoglutaryl-[acp] methyl ester. Malonyl-[acp] methyl ester + Malonyl-[acyl-carrier protein] <=> 3-Ketoglutaryl-[acp] methyl ester + CO2 + Acyl-carrier protein (R10115, EC 2.3.1.179). Catalysed by 3-oxoacyl-[acyl-carrier-protein] synthase II: fabF (QJR73_11315).
Step 3: 3-Ketoglutaryl-[acp] methyl ester => 3-Hydroxyglutaryl-[acp] methyl ester. 3-Ketoglutaryl-[acp] methyl ester + NADPH + H+ <=> 3-Hydroxyglutaryl-[acp] methyl ester + NADP+ (R10116, EC 1.1.1.100). Catalysed by 3-oxoacyl-[acyl-carrier protein] reductase: fabG (QJR73_06840), fabG (QJR73_11320).
Step 4: 3-Hydroxyglutaryl-[acp] methyl ester => Enoylglutaryl-[acp] methyl ester. 3-Hydroxyglutaryl-[acp] methyl ester <=> Enoylglutaryl-[acp] methyl ester + H2O (R10117, EC 4.2.1.59). Catalysed by 3-hydroxyacyl-[acyl-carrier-protein] dehydratase: fabZ (QJR73_11305).
Step 5: Enoylglutaryl-[acp] methyl ester => Glutaryl-[acp] methyl ester. Reaction R10118. No gene is listed for this step.
Step 6: Glutaryl-[acp] methyl ester => 3-Ketopimeloyl-[acp] methyl ester. Glutaryl-[acp] methyl ester + Malonyl-[acyl-carrier protein] <=> 3-Ketopimeloyl-[acp] methyl ester + CO2 + Acyl-carrier protein (R10119, EC 2.3.1.179). Catalysed by 3-oxoacyl-[acyl-carrier-protein] synthase II: fabF.
Step 7: 3-Ketopimeloyl-[acp] methyl ester => 3-Hydroxypimeloyl-[acp] methyl ester. 3-Ketopimeloyl-[acp] methyl ester + NADPH + H+ <=> 3-Hydroxypimeloyl-[acp] methyl ester + NADP+ (R10120, EC 1.1.1.100). Catalysed by 3-oxoacyl-[acyl-carrier protein] reductase: fabG.
Step 8: 3-Hydroxypimeloyl-[acp] methyl ester => Enoylpimeloyl-[acp] methyl ester. 3-Hydroxypimeloyl-[acp] methyl ester <=> Enoylpimeloyl-[acp] methyl ester + H2O (R10121, EC 4.2.1.59). Catalysed by 3-hydroxyacyl-[acyl-carrier-protein] dehydratase: fabZ.
Step 9: Enoylpimeloyl-[acp] methyl ester => Pimeloyl-[acyl-carrier protein] methyl ester. Reaction R10122. No gene is listed for this step.
Step 10: Pimeloyl-[acyl-carrier protein] methyl ester => Pimeloyl-[acyl-carrier protein]. Reaction R09725. No gene is listed for this step.

Adenine ribonucleotide biosynthesis, IMP => ADP,ATP (module M00049, partly present):
Step 1: IMP => N6-(1,2-Dicarboxyethyl)-AMP. GTP + IMP + L-Aspartate <=> GDP + Orthophosphate + N6-(1,2-Dicarboxyethyl)-AMP (R01135, EC 6.3.4.4). Catalysed by adenylosuccinate synthase: QJR73_03575.
Step 2: N6-(1,2-Dicarboxyethyl)-AMP => AMP. N6-(1,2-Dicarboxyethyl)-AMP <=> Fumarate + AMP (R01083, EC 4.3.2.2). Catalysed by adenylosuccinate lyase: purB (QJR73_03570).
Step 3: AMP => ADP. ATP + AMP <=> 2 ADP (R00127, EC 2.7.4.3). Catalysed by adenylate kinase: QJR73_02760.
Step 4: ADP => ATP. Reaction R00331. No gene is listed for this step.

Further reactions:
  L-Glutamate => L-Glutamyl-tRNA(Glu). tRNA(Glu) + L-Glutamate + ATP <=> L-Glutamyl-tRNA(Glu) + Diphosphate + AMP (R05578, EC 6.1.1.17). Catalysed by glutamyl-tRNA synthetase: gltX (QJR73_05980).
  Riboflavin => FMN. ATP + Riboflavin <=> ADP + FMN (R00549, EC 2.7.1.26). Catalysed by riboflavin kinase / FMN adenylyltransferase: QJR73_08420.
  FMN => FAD. ATP + FMN <=> Diphosphate + FAD (R00161, EC 2.7.7.2). Catalysed by riboflavin kinase / FMN adenylyltransferase: QJR73_08420.
  Adenylyl-[sulfur-carrier protein] => Thiocarboxy-[sulfur-carrier protein]. [Enzyme]-S-sulfanylcysteine + Adenylyl-[sulfur-carrier protein] + Reduced acceptor <=> AMP + Thiocarboxy-[sulfur-carrier protein] + [Enzyme]-cysteine + Acceptor (R07461, EC 2.8.1.4). Catalysed by tRNA uracil 4-sulfurtransferase: thiI (QJR73_01865).
  L-Tyrosine => Iminoglycine. L-Tyrosine + S-Adenosyl-L-methionine + Reduced acceptor <=> Iminoglycine + 4-Cresol + 5'-Deoxyadenosine + L-Methionine + Acceptor (R10246, EC 4.1.99.19). Catalysed by 2-iminoacetate synthase: hydG (QJR73_02835).
  4-Amino-2-methyl-5-(phosphooxymethyl)pyrimidine => 4-Amino-5-hydroxymethyl-2-methylpyrimidine diphosphate. ATP + 4-Amino-2-methyl-5-(phosphooxymethyl)pyrimidine <=> ADP + 4-Amino-5-hydroxymethyl-2-methylpyrimidine diphosphate (R04509, EC 2.7.4.7). Catalysed by hydroxymethylpyrimidine/phosphomethylpyrimidine kinase: thiD (QJR73_06415).
  4-Amino-5-hydroxymethyl-2-methylpyrimidine diphosphate + 2-(2-Carboxy-4-methylthiazol-5-yl)ethyl phosphate => Thiamin monophosphate. 4-Amino-5-hydroxymethyl-2-methylpyrimidine diphosphate + 2-(2-Carboxy-4-methylthiazol-5-yl)ethyl phosphate <=> Thiamin monophosphate + Diphosphate + CO2 (R10712, EC 2.5.1.3). Catalysed by thiamine-phosphate pyrophosphorylase: thiE (QJR73_06420).
  Nicotinate D-ribonucleotide => Deamino-NAD+. ATP + Nicotinate D-ribonucleotide <=> Diphosphate + Deamino-NAD+ (R03005, EC 2.7.7.18). Catalysed by nicotinate-nucleotide adenylyltransferase: nadD (QJR73_06795).
  Deamino-NAD+ => NAD+. ATP + Deamino-NAD+ + L-Glutamine + H2O <=> AMP + Diphosphate + NAD+ + L-Glutamate (R00257, EC 6.3.5.1). Catalysed by NAD+ synthase (glutamine-hydrolysing): QJR73_08585.
  Dihydropteroate => Dihydrofolate. ATP + Dihydropteroate + L-Glutamate <=> ADP + Orthophosphate + Dihydrofolate (R02237, EC 6.3.2.12, 6.3.2.17). Catalysed by dihydrofolate synthase / folylpolyglutamate synthase: QJR73_07580.
  Dihydrofolate <=> Tetrahydrofolate. Tetrahydrofolate + NAD+ <=> Dihydrofolate + NADH + H+ (R00936, EC 1.5.1.3). Catalysed by dihydrofolate reductase: QJR73_07650.
  Dihydrofolate <=> Tetrahydrofolate. Tetrahydrofolate + NADP+ <=> Dihydrofolate + NADPH + H+ (R00939, EC 1.5.1.3). Catalysed by dihydrofolate reductase: QJR73_07650.
  UDP-glucose => UDP-glucuronate. UDP-glucose + H2O + 2 NAD+ <=> UDP-glucuronate + 2 NADH + 2 H+ (R00286, EC 1.1.1.22). Catalysed by UDPglucose 6-dehydrogenase: QJR73_07855.
  beta-D-Glucuronoside => D-Glucuronate. H2O + beta-D-Glucuronoside <=> D-Glucuronate + Alcohol (R01478, EC 3.2.1.31). Catalysed by beta-glucuronidase: QJR73_11950.
  2-Oxo-3-hydroxy-4-phosphobutanoate <=> O-Phospho-4-hydroxy-L-threonine. O-Phospho-4-hydroxy-L-threonine + 2-Oxoglutarate <=> 2-Oxo-3-hydroxy-4-phosphobutanoate + L-Glutamate (R05085, EC 2.6.1.52). Catalysed by phosphoserine aminotransferase: serC (QJR73_14200).
  Thiamine => Thiamin diphosphate. ATP + Thiamine <=> AMP + Thiamin diphosphate (R00619, EC 2.7.6.2). Catalysed by thiamine pyrophosphokinase: QJR73_03535.
  Dethiobiotin => Biotin. Dethiobiotin + Sulfur donor + 2 S-Adenosyl-L-methionine + 2 e- + 2 H+ <=> Biotin + 2 L-Methionine + 2 5'-Deoxyadenosine (R01078, EC 2.8.1.6). Catalysed by biotin synthase: hydE (QJR73_02830).
  L-Valine <=> 3-Methyl-2-oxobutanoic acid. L-Valine + 2-Oxoglutarate <=> 3-Methyl-2-oxobutanoic acid + L-Glutamate (R01214, EC 2.6.1.42). Catalysed by branched-chain amino acid aminotransferase: QJR73_07205.
  GTP => (8S)-3',8-Cyclo-7,8-dihydroguanosine 5'-triphosphate. GTP + S-Adenosyl-L-methionine + Reduced acceptor <=> (8S)-3',8-Cyclo-7,8-dihydroguanosine 5'-triphosphate + 5'-Deoxyadenosine + L-Methionine + Acceptor (R09394, EC 4.1.99.22). Catalysed by GTP 3',8-cyclase: moaA (QJR73_09510).
  (8S)-3',8-Cyclo-7,8-dihydroguanosine 5'-triphosphate => Precursor Z. (8S)-3',8-Cyclo-7,8-dihydroguanosine 5'-triphosphate + H2O <=> Precursor Z + Diphosphate (R11372, EC 4.6.1.17). Catalysed by cyclic pyranopterin monophosphate synthase: moaC (QJR73_09485).
  Molybdopterin => Adenylated molybdopterin. ATP + Molybdopterin <=> Diphosphate + Adenylated molybdopterin (R09726, EC 2.7.7.75). Catalysed by molybdopterin adenylyltransferase: mog (QJR73_09505).
  3-Aminopropanal => beta-Alanine. 3-Aminopropanal + NAD+ + H2O <=> beta-Alanine + NADH + H+ (R00904, EC 1.2.1.3). Catalysed by aldehyde dehydrogenase (NAD+): QJR73_00975, QJR73_04960.
  UMP <=> UDP. ATP + UMP <=> ADP + UDP (R00158, EC 2.7.4.22). Catalysed by uridylate kinase: pyrH (QJR73_05855).
  Phylloquinone => Phylloquinol. Phylloquinone + NADH + H+ <=> Phylloquinol + NAD+ (R03816, EC 1.6.5.2). Catalysed by NAD(P)H dehydrogenase (quinone): QJR73_03870, QJR73_03910.
  4-Methyl-5-(2-phosphooxyethyl)thiazole + 4-Amino-5-hydroxymethyl-2-methylpyrimidine diphosphate => Thiamin monophosphate. 4-Amino-5-hydroxymethyl-2-methylpyrimidine diphosphate + 4-Methyl-5-(2-phosphooxyethyl)thiazole <=> Diphosphate + Thiamin monophosphate (R03223, EC 2.5.1.3). Catalysed by thiamine-phosphate pyrophosphorylase: thiE.
  Menaquinone => Menaquinol. Menaquinone + H+ + NADH <=> Menaquinol + NAD+ (R02964, EC 1.6.5.2). Catalysed by NAD(P)H dehydrogenase (quinone): QJR73_03870, QJR73_03910.
  NAD+ => NADP+. ATP + NAD+ <=> ADP + NADP+ (R00104, EC 2.7.1.23). Catalysed by NAD+ kinase: QJR73_08135.
  Dihydrofolate <=> Folate. Dihydrofolate + NAD+ <=> Folate + NADH + H+ (R02235, EC 1.5.1.3). Catalysed by dihydrofolate reductase: QJR73_07650.
  Folate => Tetrahydrofolate. Tetrahydrofolate + 2 NAD+ <=> Folate + 2 NADH + 2 H+ (R00937, EC 1.5.1.3). Catalysed by dihydrofolate reductase: QJR73_07650.
  Tetrahydrofolate <=> THF-L-glutamate. ATP + Tetrahydrofolate + L-Glutamate <=> ADP + Orthophosphate + THF-L-glutamate (R00942, EC 6.3.2.17). Catalysed by dihydrofolate synthase / folylpolyglutamate synthase: QJR73_07580.
  Folate => Tetrahydrofolate. Tetrahydrofolate + 2 NADP+ <=> Folate + 2 NADPH + 2 H+ (R00940, EC 1.5.1.3). Catalysed by dihydrofolate reductase: QJR73_07650.
  Dihydrofolate <=> Folate. Dihydrofolate + NADP+ <=> Folate + NADPH + H+ (R02236, EC 1.5.1.3). Catalysed by dihydrofolate reductase: QJR73_07650.
  4-Amino-5-hydroxymethyl-2-methylpyrimidine => 4-Amino-2-methyl-5-(phosphooxymethyl)pyrimidine. ATP + 4-Amino-5-hydroxymethyl-2-methylpyrimidine <=> ADP + 4-Amino-2-methyl-5-(phosphooxymethyl)pyrimidine (R03471, EC 2.7.1.49). Catalysed by hydroxymethylpyrimidine/phosphomethylpyrimidine kinase: thiD.
  5-(2-Hydroxyethyl)-4-methylthiazole => 4-Methyl-5-(2-phosphooxyethyl)thiazole. ATP + 5-(2-Hydroxyethyl)-4-methylthiazole <=> ADP + 4-Methyl-5-(2-phosphooxyethyl)thiazole (R04448, EC 2.7.1.50). Catalysed by hydroxyethylthiazole kinase: thiM (QJR73_06425).
  Pyridoxal <=> Pyridoxal phosphate. ATP + Pyridoxal <=> ADP + Pyridoxal phosphate (R00174, EC 2.7.1.35). Catalysed by pyridoxine kinase: QJR73_01140.
  L-Methionine => S-Adenosyl-L-methionine. Orthophosphate + Diphosphate + S-Adenosyl-L-methionine <=> ATP + L-Methionine + H2O (R00177, EC 2.5.1.6). Catalysed by S-adenosylmethionine synthetase: metK (QJR73_04060).
  Nicotinate => Nicotinate D-ribonucleotide. Nicotinate D-ribonucleotide + Diphosphate + ADP + Orthophosphate <=> Nicotinate + 5-Phospho-alpha-D-ribose 1-diphosphate + ATP + H2O + H+ (R01724, EC 6.3.4.21). Catalysed by nicotinate phosphoribosyltransferase: QJR73_08405.
  Cob(I)alamin => Cobamide coenzyme. ATP + Cob(I)alamin <=> Triphosphate + Cobamide coenzyme (R01492, EC 2.5.1.17). Catalysed by cob(I)alamin adenosyltransferase: QJR73_02915.
  Pyridoxine <=> Pyridoxine phosphate. ATP + Pyridoxine <=> ADP + Pyridoxine phosphate (R01909, EC 2.7.1.35). Catalysed by pyridoxine kinase: QJR73_01140.
  L-Cysteine => [Enzyme]-S-sulfanylcysteine. [Enzyme]-cysteine + L-Cysteine <=> [Enzyme]-S-sulfanylcysteine + L-Alanine (R07460, EC 2.8.1.7). Catalysed by cysteine desulfurase: QJR73_01860, QJR73_08355.
  7,8-Dihydrobiopterin => Tetrahydrobiopterin. Tetrahydrobiopterin + NADP+ <=> 7,8-Dihydrobiopterin + NADPH + H+ (R11765, EC 1.5.1.3). Catalysed by dihydrofolate reductase: QJR73_07650.
  THF-polyglutamate <=> THF-polyglutamate. ATP + THF-polyglutamate(n) + L-Glutamate <=> ADP + Orthophosphate + THF-polyglutamate(n+1) (R04241, EC 6.3.2.17). Catalysed by dihydrofolate synthase / folylpolyglutamate synthase: QJR73_07580.

Modules complete in this genome:
  C1-unit interconversion, prokaryotes (M00140)
  Coenzyme A biosynthesis, pantothenate => CoA (M00120)
